Model Exported from COBRA Toolbox (pwendering/COMMIT): Transport (part 2 of 2)
Organism: an organism or community that the file does not name
266 reactions and 210 genes.
The model file names no subsystems; reactions are grouped by the subsystem or pathway that their identifiers have in BiGG, VMH, KEGG or MetaCyc, so a group may be only a fragment of its pathway.

117. MNXR96862_e
   H2O [cytosol] + ATP [cytosol] + Co2+ [extracellular space] → H+ [cytosol] + ADP [cytosol] + Phosphate [cytosol] + Co2+ [cytosol]
   Genes: Soil750|Soil750.peg.6672 or (Soil750|Soil750.peg.4908 and Soil750|Soil750.peg.4909) or (Soil750|Soil750.peg.5322 and Soil750|Soil750.peg.5323 and Soil750|Soil750.peg.6673)

118. MNXR96820_e
   Co2+ [cytosol] + H+ [extracellular space] → H+ [cytosol] + Co2+ [extracellular space]
   Genes: Soil750|Soil750.peg.6070

119. MNXR96821_c
   Co2+ [cytosol] ⇌ Co2+ [extracellular space]
   Genes: Soil750|Soil750.peg.622 or Soil750|Soil750.peg.6085

120. MNXR99507_e
   Fe2+ [cytosol] + H+ [extracellular space] + Potassium [extracellular space] → H+ [cytosol] + Potassium [cytosol] + Fe2+ [extracellular space]
   Genes: (Soil750|Soil750.peg.3179 and Soil750|Soil750.peg.4787) or (Soil750|Soil750.peg.4787 and Soil750|Soil750.peg.6070) or (Soil750|Soil750.peg.1402 and Soil750|Soil750.peg.1428 and Soil750|Soil750.peg.3179) or (Soil750|Soil750.peg.1402 and Soil750|Soil750.peg.1428 and Soil750|Soil750.peg.6070)

121. MNXR99504_e
   H2O [cytosol] + ATP [cytosol] + Fe2+ [extracellular space] → H+ [cytosol] + Fe2+ [cytosol] + ADP [cytosol] + Phosphate [cytosol]
   Genes: Soil750|Soil750.peg.4032 or Soil750|Soil750.peg.4762 or Soil750|Soil750.peg.5185 or (Soil750|Soil750.peg.6757 and Soil750|Soil750.peg.6758 and Soil750|Soil750.peg.6759)

122. MNXR100657_e
   H2O [cytosol] + ATP [cytosol] + Potassium [extracellular space] → ADP [cytosol] + Phosphate [cytosol] + Potassium [cytosol] + H+ [extracellular space]
   Genes: Soil750|Soil750.peg.284

123. MNXR100950_e
   Potassium [extracellular space] → Potassium [cytosol]
   Genes: Soil750|Soil750.peg.2893

124. MNXR100951_e
   H+ [extracellular space] + Potassium [extracellular space] → H+ [cytosol] + Potassium [cytosol]
   Genes: Soil750|Soil750.peg.1259 or Soil750|Soil750.peg.6863 or (Soil750|Soil750.peg.5867 and Soil750|Soil750.peg.6863) or (Soil750|Soil750.peg.6057 and Soil750|Soil750.peg.6863)

125. MNXR138655_e
   Nickel [cytosol] + H+ [extracellular space] + Potassium [extracellular space] → H+ [cytosol] + Potassium [cytosol] + Nickel [extracellular space]
   Genes: (Soil750|Soil750.peg.3179 and Soil750|Soil750.peg.4787) or (Soil750|Soil750.peg.4787 and Soil750|Soil750.peg.6070) or (Soil750|Soil750.peg.1402 and Soil750|Soil750.peg.1428 and Soil750|Soil750.peg.3179) or (Soil750|Soil750.peg.1402 and Soil750|Soil750.peg.1428 and Soil750|Soil750.peg.6070)

126. MNXR134803_e
   H2O [cytosol] + ATP [cytosol] + Nickel [extracellular space] → H+ [cytosol] + Nickel [cytosol] + ADP [cytosol] + Phosphate [cytosol]
   Genes: Soil750|Soil750.peg.1985 or Soil750|Soil750.peg.2205 or Soil750|Soil750.peg.5323 or (Soil750|Soil750.peg.1985 and Soil750|Soil750.peg.2774)

127. MNXR135901_e
   Nickel [cytosol] + H+ [extracellular space] → H+ [cytosol] + Nickel [extracellular space]
   Genes: Soil750|Soil750.peg.6070

128. MNXR105279_e
   Zinc [cytosol] + H+ [extracellular space] + Potassium [extracellular space] → H+ [cytosol] + Potassium [cytosol] + Zinc [extracellular space]
   Genes: Soil750|Soil750.peg.3643

129. MNXR105281_e
   H2O [cytosol] + ATP [cytosol] + Zinc [extracellular space] → H+ [cytosol] + Zinc [cytosol] + ADP [cytosol] + Phosphate [cytosol]
   Genes: Soil750|Soil750.peg.6715 or Soil750|Soil750.peg.897 or (Soil750|Soil750.peg.3032 and Soil750|Soil750.peg.896) or (Soil750|Soil750.peg.2647 and Soil750|Soil750.peg.2648 and Soil750|Soil750.peg.2649)

130. MNXR105278_e
   Zinc [cytosol] + H+ [extracellular space] → H+ [cytosol] + Zinc [extracellular space]
   Genes: Soil750|Soil750.peg.6070

131. MNXR100657_c
   H2O [cytosol] + ATP [cytosol] + Potassium [extracellular space] → H+ [cytosol] + ADP [cytosol] + Phosphate [cytosol] + Potassium [cytosol]
   Genes: Soil750|Soil750.peg.283 or Soil750|Soil750.peg.282 or Soil750|Soil750.peg.284

132. MNXR96136_c
   ADP [cytosol] + Phosphate [cytosol] + 4 H+ [extracellular space] ⇌ 3 H+ [cytosol] + H2O [cytosol] + ATP [cytosol]
   Genes: Soil750|Soil750.peg.5159 and Soil750|Soil750.peg.5158 and Soil750|Soil750.peg.5157 and Soil750|Soil750.peg.5161 and Soil750|Soil750.peg.5160

133. MNXR101986_c
   2 H+ [cytosol] + Ubiquinol-8 [cytosol] + Nitrate [cytosol] → Nitrite [cytosol] + H2O [cytosol] + Ubiquinone-8 [cytosol] + 2 H+ [extracellular space]
   Genes: Soil750|Soil750.peg.4618 or Soil750|Soil750.peg.2582 or Soil750|Soil750.peg.6196

134. MNXR101984_e
   H+ [extracellular space] + Nitrite [extracellular space] ⇌ H+ [cytosol] + Nitrite [cytosol]

135. MNXR101985_e
   Nitrite [cytosol] + H+ [extracellular space] → H+ [cytosol] + Nitrite [extracellular space]
   Genes: Soil750|Soil750.peg.6200

136. MNXR101988_c
   2 H+ [cytosol] + Nitrate [cytosol] + Menaquinol 8 [cytosol] ⇌ Nitrite [cytosol] + H2O [cytosol] + Menaquinone 8 [cytosol] + 2 H+ [extracellular space]
   Genes: Soil750|Soil750.peg.2581 or Soil750|Soil750.peg.2578 or Soil750|Soil750.peg.4616 or Soil750|Soil750.peg.4618 or Soil750|Soil750.peg.2582 or Soil750|Soil750.peg.6196

137. MNXR99477_e
   3 H+ [cytosol] + Formate [cytosol] + Menaquinone 8 [cytosol] → CO2 [cytosol] + Menaquinol 8 [cytosol] + 2 H+ [extracellular space]
   Genes: Soil750|Soil750.peg.6197

138. MNXR97032_e
   2 H+ [cytosol] + Menaquinol 8 [cytosol] + 0.5 O2 [cytosol] → H2O [cytosol] + Menaquinone 8 [cytosol] + 2 H+ [extracellular space]
   Genes: Soil750|Soil750.peg.2644

139. MNXR99480_e
   2 H+ [cytosol] + Menaquinone 8 [cytosol] + Formate [extracellular space] → Menaquinol 8 [cytosol] + H+ [extracellular space] + CO2 [extracellular space]
   Genes: Soil750|Soil750.peg.6197

140. MNXR138201_e
   H+ [cytosol] + Menaquinol 8 [cytosol] + 2 Ferricytochrome c [cytosol] → Menaquinone 8 [cytosol] + 3 H+ [extracellular space] + 2 Ferrocytochrome C [cytosol]
   Genes: Soil750|Soil750.peg.375

141. MNXR99481_e
   2 H+ [cytosol] + Menaquinone 8 [cytosol] + Formate [extracellular space] → CO2 [cytosol] + Menaquinol 8 [cytosol] + H+ [extracellular space]
   Genes: Soil750|Soil750.peg.6197

142. MNXR101865_e
   4 H+ [cytosol] + NADH [cytosol] + Menaquinone 8 [cytosol] → Menaquinol 8 [cytosol] + NAD+ [cytosol] + 3 H+ [extracellular space]
   Genes: (Soil750|Soil750.peg.5150 and Soil750|Soil750.peg.5151) or (Soil750|Soil750.peg.5151 and Soil750|Soil750.peg.5152) or (Soil750|Soil750.peg.5145 and Soil750|Soil750.peg.5146 and Soil750|Soil750.peg.5147 and Soil750|Soil750.peg.5149 and Soil750|Soil750.peg.5151 and Soil750|Soil750.peg.5152 and Soil750|Soil750.peg.5154)

143. MNXR138189_e
   4 H+ [cytosol] + 0.5 O2 [cytosol] + 2 Ferrocytochrome C [cytosol] → H2O [cytosol] + 2 H+ [extracellular space] + 2 Ferricytochrome c [cytosol]
   Genes: Soil750|Soil750.peg.3183

144. MNXR101950_e
   Ammonium [extracellular space] → Ammonium [cytosol]
   Genes: Soil750|Soil750.peg.1468

145. export_MNXM10881
   carbon monoxide [cytosol] → MNXM10881 [extracellular space]

146. export_MNXM11
   Diphosphate [cytosol] → PPi [extracellular space]

147. export_MNXM132
   Dimethylallyl diphosphate [cytosol] → MNXM132 [extracellular space]

148. export_MNXM1368
   Acrylate [cytosol] → MNXM1368 [extracellular space]

149. export_MNXM13
   CO2 [cytosol] → CO2 [extracellular space]

150. export_MNXM15
   Ammonium [cytosol] → Ammonium [extracellular space]

151. export_MNXM1984
   Dehydroglycine [cytosol] → MNXM1984 [extracellular space]

152. export_MNXM1
   H+ [cytosol] → H+ [extracellular space]

153. export_MNXM254
   cyanide [cytosol] → MNXM254 [extracellular space]

154. export_MNXM280
   Acetyl phosphate [cytosol] → MNXM280 [extracellular space]

155. export_MNXM301
   (S)-1-pyrroline-5-carboxylate [cytosol] → MNXM301 [extracellular space]

156. export_MNXM310
   Methylglyoxal [cytosol] → MNXM310 [extracellular space]

157. export_MNXM322
   thiamine [cytosol] → MNXM322 [extracellular space]

158. export_MNXM3509
   5-Methylcytosine [cytosol] → MNXM3509 [extracellular space]

159. export_MNXM39
   Formate [cytosol] → Formate [extracellular space]

160. MNXR99478_e
   2 H+ [cytosol] + Ubiquinone-8 [cytosol] + Formate [extracellular space] → Ubiquinol-8 [cytosol] + H+ [extracellular space] + CO2 [extracellular space]
   Genes: Soil750|Soil750.peg.6197

161. MNXR99479_e
   2 H+ [cytosol] + Ubiquinone-8 [cytosol] + Formate [extracellular space] → CO2 [cytosol] + Ubiquinol-8 [cytosol] + H+ [extracellular space]
   Genes: Soil750|Soil750.peg.6197

162. MNXR102242_e
   Formate [cytosol] + Oxalate [extracellular space] ⇌ Oxalate [cytosol] + Formate [extracellular space]

163. export_MNXM291
   Oxalate [cytosol] → Oxalate [extracellular space]

164. export_MNXM46
   Oxaloacetate [cytosol] → MNXM46 [extracellular space]

165. export_MNXM477
   Malonate [cytosol] → MNXM477 [extracellular space]

166. export_MNXM493
   3 Aminopropanal [cytosol] → MNXM493 [extracellular space]

167. export_MNXM56
   Formaldehyde [cytosol] → MNXM56 [extracellular space]

168. export_MNXM652
   Methanethiol CH4S [cytosol] → MNXM652 [extracellular space]

169. export_MNXM73
   Phosphoenolpyruvate [cytosol] → MNXM73 [extracellular space]

170. export_MNXM742
   carbamate [cytosol] → MNXM742 [extracellular space]

171. export_MNXM750
   Octanoate (n-C8:0) [cytosol] → MNXM750 [extracellular space]

172. export_MNXM790
   4-Amino-2-methyl-5-phosphomethylpyrimidine [cytosol] → MNXM790 [extracellular space]

173. export_MNXM813
   Cis-Aconitate [cytosol] → MNXM813 [extracellular space]

174. export_MNXM828
   P-Cresol [cytosol] → MNXM828 [extracellular space]

175. export_MNXM89612
   Glycerol [cytosol] → Glycerol [extracellular space]

176. export_MNXM962
   4-Methyl-5-(2-hydroxyethyl)-thiazole [cytosol] → MNXM962 [extracellular space]

177. export_MNXM98
   L-Malate [cytosol] → L-Malate [extracellular space]

178. export_MNXM9
   Phosphate [cytosol] → Phosphate [extracellular space]

179. MNXR94994_e
   H+ [extracellular space] + 4-Aminobutanoate [extracellular space] ⇌ H+ [cytosol] + 4-Aminobutanoate [cytosol]
   Genes: Soil750|Soil750.peg.3742

180. MNXR100276_e
   4-Aminobutanoate [cytosol] + L-Glutamate [extracellular space] ⇌ L-Glutamate [cytosol] + 4-Aminobutanoate [extracellular space]

181. MNXR100300_e
   H+ [extracellular space] + L-Glutamate [extracellular space] ⇌ H+ [cytosol] + L-Glutamate [cytosol]
   Genes: Soil750|Soil750.peg.4795

182. export_MNXM89557
   L-Glutamate [cytosol] → L-Glutamate [extracellular space]

183. MNXR100299_e
   H2O [cytosol] + ATP [cytosol] + L-Glutamate [extracellular space] → H+ [cytosol] + ADP [cytosol] + L-Glutamate [cytosol] + Phosphate [cytosol]
   Genes: Soil750|Soil750.peg.3692 and Soil750|Soil750.peg.3693

184. MNXR100285_e
   Sodium [extracellular space] + L-Glutamate [extracellular space] → Sodium [cytosol] + L-Glutamate [cytosol]
   Genes: Soil750|Soil750.peg.4795

185. MNXR95212_e
   Acetaldehyde [extracellular space] ⇌ Acetaldehyde [cytosol]
   Genes: none (spontaneous)

186. export_MNXM75
   Acetaldehyde [cytosol] → Acetaldehyde [extracellular space]

187. MNXR95430_e
   Acetate [extracellular space] + Sodium [extracellular space] ⇌ Acetate [cytosol] + Sodium [cytosol]

188. export_MNXM26
   Acetate [cytosol] → Acetate [extracellular space]

189. MNXR95424_e
   H2O [cytosol] + ATP [cytosol] + R Acetoin C4H8O2 [extracellular space] → H+ [cytosol] + R Acetoin C4H8O2 [cytosol] + ADP [cytosol] + Phosphate [cytosol]
   Genes: Soil750|Soil750.peg.2214 and Soil750|Soil750.peg.3207 and Soil750|Soil750.peg.4785

190. MNXR95425_e
   H2O [cytosol] + ATP [cytosol] + R Acetoin C4H8O2 [cytosol] → H+ [cytosol] + ADP [cytosol] + Phosphate [cytosol] + R Acetoin C4H8O2 [extracellular space]
   Genes: Soil750|Soil750.peg.2214 and Soil750|Soil750.peg.3207 and Soil750|Soil750.peg.4785

191. MNXR95703_e
   H2O [cytosol] + ATP [cytosol] + L-Alanine [extracellular space] → H+ [cytosol] + L-Alanine [cytosol] + ADP [cytosol] + Phosphate [cytosol]
   Genes: Soil750|Soil750.peg.5946

192. MNXR95704_e
   H+ [extracellular space] + L-Alanine [extracellular space] ⇌ H+ [cytosol] + L-Alanine [cytosol]
   Genes: Soil750|Soil750.peg.3742

193. export_MNXM32
   L-Alanine [cytosol] → L-Alanine [extracellular space]

194. MNXR126447_e
   H2O [cytosol] + ATP [cytosol] + L-Arabinose [extracellular space] → H+ [cytosol] + L-Arabinose [cytosol] + ADP [cytosol] + Phosphate [cytosol]
   Genes: Soil750|Soil750.peg.1230 or (Soil750|Soil750.peg.2099 and Soil750|Soil750.peg.5732 and Soil750|Soil750.peg.6312)

195. MNXR126356_e
   H+ [extracellular space] + L-Arabinose [extracellular space] ⇌ H+ [cytosol] + L-Arabinose [cytosol]
   Genes: Soil750|Soil750.peg.1586 or Soil750|Soil750.peg.3028

196. MNXR126355_e
   L-Arabinose [cytosol] + H+ [extracellular space] → H+ [cytosol] + L-Arabinose [extracellular space]
   Genes: Soil750|Soil750.peg.1197 or Soil750|Soil750.peg.3000

197. MNXR96796_e
   H+ [cytosol] + 2 Chloride [extracellular space] → 2 Chloride [cytosol] + H+ [extracellular space]

198. MNXR96797_c
   Chloride [cytosol] ⇌ Chloride [extracellular space]
   Genes: Soil750|Soil750.peg.6528

199. MNXR96912_e
   H2O [cytosol] + ATP [cytosol] + Chromate [extracellular space] → H+ [cytosol] + Chromate [cytosol] + ADP [cytosol] + Phosphate [cytosol]
   Genes: Soil750|Soil750.peg.2319 and Soil750|Soil750.peg.2320

200. MNXR96913_e
   Chromate [cytosol] + H+ [extracellular space] → H+ [cytosol] + Chromate [extracellular space]
   Genes: Soil750|Soil750.peg.5552 or Soil750|Soil750.peg.5553

201. MNXR96952_e
   H2O [cytosol] + ATP [cytosol] + Cu2+ [extracellular space] → H+ [cytosol] + Cu2+ [cytosol] + ADP [cytosol] + Phosphate [cytosol]
   Genes: Soil750|Soil750.peg.897

202. MNXR96950_e
   H2O [cytosol] + ATP [cytosol] + Cu2+ [cytosol] → H+ [cytosol] + ADP [cytosol] + Phosphate [cytosol] + Cu2+ [extracellular space]
   Genes: Soil750|Soil750.peg.563 or Soil750|Soil750.peg.6549

203. MNXR97025_e
   H2O [cytosol] + ATP [cytosol] + L-Cysteine [extracellular space] → H+ [cytosol] + L-Cysteine [cytosol] + ADP [cytosol] + Phosphate [cytosol]
   Genes: Soil750|Soil750.peg.3529 and Soil750|Soil750.peg.3531 and Soil750|Soil750.peg.3693

204. MNXR97029_e
   L-Cysteine [cytosol] → L-Cysteine [extracellular space]
   Genes: Soil750|Soil750.peg.6000 or Soil750|Soil750.peg.973

205. MNXR97038_e
   4 H+ [cytosol] + Menaquinol 7 C46H66O2 [cytosol] + 0.5 O2 [cytosol] → Menaquinone 7 C46H64O2 [cytosol] + H2O [cytosol] + 4 H+ [extracellular space]
   Genes: Soil750|Soil750.peg.2368 and Soil750|Soil750.peg.2369 and Soil750|Soil750.peg.2370

206. MNXR104631_e
   Menaquinone 7 C46H64O2 [cytosol] + FADH2 [cytosol] + 2 H+ [extracellular space] → 2 H+ [cytosol] + Menaquinol 7 C46H66O2 [cytosol] + FAD [cytosol]
   Genes: Soil750|Soil750.peg.6061 and Soil750|Soil750.peg.6062 and Soil750|Soil750.peg.6063

207. MNXR102059_e
   2 H+ [cytosol] + Menaquinol 7 C46H66O2 [cytosol] + Nitrate [cytosol] → Nitrite [cytosol] + Menaquinone 7 C46H64O2 [cytosol] + H2O [cytosol] + 2 H+ [extracellular space]
   Genes: Soil750|Soil750.peg.2582

208. MNXR97044_e
   H+ [extracellular space] + Cytidine [extracellular space] ⇌ H+ [cytosol] + Cytidine [cytosol]

209. export_MNXM338
   Cytidine [cytosol] → Cytidine [extracellular space]

210. MNXR97135_e
   H+ [extracellular space] + D-Alanine [extracellular space] → H+ [cytosol] + D-Alanine [cytosol]
   Genes: Soil750|Soil750.peg.3742

211. export_MNXM156
   D-Alanine [cytosol] → D-Alanine [extracellular space]

212. MNXR138253_e
   H2O [cytosol] + ATP [cytosol] + Deoxyribose C5H10O4 [extracellular space] → H+ [cytosol] + Deoxyribose C5H10O4 [cytosol] + ADP [cytosol] + Phosphate [cytosol]
   Genes: Soil750|Soil750.peg.1178 and Soil750|Soil750.peg.1179 and Soil750|Soil750.peg.1240 and Soil750|Soil750.peg.4518

213. export_MNXM2474
   Deoxyribose C5H10O4 [cytosol] → Deoxyribose C5H10O4 [extracellular space]

214. MNXR97980_e
   Ethanol [extracellular space] ⇌ Ethanol [cytosol]
   Genes: none (spontaneous)

215. export_MNXM303
   Ethanol [cytosol] → Ethanol [extracellular space]

216. MNXR100023_e
   H2O [cytosol] + ATP [cytosol] + D-Galactose [extracellular space] → H+ [cytosol] + D-Galactose [cytosol] + ADP [cytosol] + Phosphate [cytosol]
   Genes: Soil750|Soil750.peg.5861 or Soil750|Soil750.peg.6885 or (Soil750|Soil750.peg.6883 and Soil750|Soil750.peg.6884)

217. export_MNXM390
   D-Galactose [cytosol] → D-Galactose [extracellular space]

218. MNXR100026_e
   H+ [extracellular space] + D-Galactose [extracellular space] → H+ [cytosol] + D-Galactose [cytosol]
   Genes: Soil750|Soil750.peg.3028

219. MNXR100320_e
   H2O [cytosol] + ATP [cytosol] + Glycerol 3-phosphate [extracellular space] → H+ [cytosol] + Glycerol 3-phosphate [cytosol] + ADP [cytosol] + Phosphate [cytosol]
   Genes: (Soil750|Soil750.peg.1404 and Soil750|Soil750.peg.1405 and Soil750|Soil750.peg.5616) or (Soil750|Soil750.peg.1404 and Soil750|Soil750.peg.1405 and Soil750|Soil750.peg.6078) or (Soil750|Soil750.peg.1971 and Soil750|Soil750.peg.6080 and Soil750|Soil750.peg.7020) or (Soil750|Soil750.peg.2735 and Soil750|Soil750.peg.2925 and Soil750|Soil750.peg.4287 and Soil750|Soil750.peg.5023)

220. export_MNXM66
   Glycerol 3-phosphate [cytosol] → Glycerol 3-phosphate [extracellular space]

221. MNXR100368_e
   H+ [extracellular space] + Glycine [extracellular space] ⇌ H+ [cytosol] + Glycine [cytosol]
   Genes: Soil750|Soil750.peg.3742

222. export_MNXM29
   Glycine [cytosol] → Glycine [extracellular space]

223. MNXR100447_e
   H2O [cytosol] + ATP [cytosol] + Reduced glutathione [cytosol] → H+ [cytosol] + ADP [cytosol] + Phosphate [cytosol] + Reduced glutathione [extracellular space]
   Genes: Soil750|Soil750.peg.3004

224. MNXR100448_e
   H2O [cytosol] + ATP [cytosol] + Reduced glutathione [extracellular space] → H+ [cytosol] + Reduced glutathione [cytosol] + ADP [cytosol] + Phosphate [cytosol]
   Genes: (Soil750|Soil750.peg.1369 and Soil750|Soil750.peg.1984 and Soil750|Soil750.peg.2885) or (Soil750|Soil750.peg.1369 and Soil750|Soil750.peg.2885 and Soil750|Soil750.peg.2887) or (Soil750|Soil750.peg.1369 and Soil750|Soil750.peg.1984 and Soil750|Soil750.peg.1986 and Soil750|Soil750.peg.2885) or (Soil750|Soil750.peg.1369 and Soil750|Soil750.peg.1984 and Soil750|Soil750.peg.2885 and Soil750|Soil750.peg.2887)

225. MNXR100494_e
   Hydrogen sulfide [extracellular space] ⇌ Hydrogen sulfide [cytosol]
   Genes: none (spontaneous)

226. export_MNXM89582
   Hydrogen sulfide [cytosol] → Hydrogen sulfide [extracellular space]

227. MNXR100495_e
   H2 [extracellular space] ⇌ H2 [cytosol]
   Genes: none (spontaneous)

228. MNXR100753_c
   2 H+ [cytosol] + H2 [cytosol] + Ubiquinone-8 [cytosol] → Ubiquinol-8 [cytosol] + 2 H+ [extracellular space]
   Genes: Soil750|Soil750.peg.1629

229. export_MNXM195
   H2 [cytosol] → H2 [extracellular space]

230. MNXR101024_e
   H2O [cytosol] + ATP [cytosol] + Lactose [extracellular space] → H+ [cytosol] + Lactose [cytosol] + ADP [cytosol] + Phosphate [cytosol]
   Genes: (Soil750|Soil750.peg.1404 and Soil750|Soil750.peg.208 and Soil750|Soil750.peg.6170) or (Soil750|Soil750.peg.5753 and Soil750|Soil750.peg.5754 and Soil750|Soil750.peg.609)

231. MNXR101026_e
   Lactose [cytosol] + H+ [extracellular space] → H+ [cytosol] + Lactose [extracellular space]
   Genes: Soil750|Soil750.peg.1197 or Soil750|Soil750.peg.3000

232. MNXR101265_e
   H2O [cytosol] + ATP [cytosol] + L-Lysine [extracellular space] → H+ [cytosol] + ADP [cytosol] + L-Lysine [cytosol] + Phosphate [cytosol]
   Genes: Soil750|Soil750.peg.3529

233. MNXR101267_e
   L-Lysine [cytosol] + H+ [extracellular space] → H+ [cytosol] + L-Lysine [extracellular space]
   Genes: Soil750|Soil750.peg.2916

234. MNXR138586_e
   H2O [cytosol] + ATP [cytosol] + Melibiose [extracellular space] → H+ [cytosol] + ADP [cytosol] + Melibiose [cytosol] + Phosphate [cytosol]
   Genes: Soil750|Soil750.peg.5861

235. MNXR138588_e
   Melibiose [cytosol] + H+ [extracellular space] → H+ [cytosol] + Melibiose [extracellular space]
   Genes: Soil750|Soil750.peg.1197 or Soil750|Soil750.peg.3000

236. MNXR101505_e
   H2O [cytosol] + ATP [cytosol] + Magnesium [extracellular space] → H+ [cytosol] + Magnesium [cytosol] + ADP [cytosol] + Phosphate [cytosol]
   Genes: Soil750|Soil750.peg.1378

237. MNXR101507_e
   Magnesium [cytosol] ⇌ Magnesium [extracellular space]
   Genes: Soil750|Soil750.peg.6085 or Soil750|Soil750.peg.622

238. MNXR101669_e
   Mn2+ [cytosol] + H+ [extracellular space] → H+ [cytosol] + Mn2+ [extracellular space]
   Genes: Soil750|Soil750.peg.6070

239. MNXR101680_e
   H2O [cytosol] + ATP [cytosol] + Mn2+ [extracellular space] → H+ [cytosol] + Mn2+ [cytosol] + ADP [cytosol] + Phosphate [cytosol]
   Genes: Soil750|Soil750.peg.4221 or Soil750|Soil750.peg.897 or (Soil750|Soil750.peg.3032 and Soil750|Soil750.peg.896)

240. MNXR101681_e
   H+ [extracellular space] + Mn2+ [extracellular space] → H+ [cytosol] + Mn2+ [cytosol]
   Genes: Soil750|Soil750.peg.1475

241. MNXR103093_e
   Propionate (n-C3:0) [extracellular space] + Sodium [extracellular space] → Propionate (n-C3:0) [cytosol] + Sodium [cytosol]

242. export_MNXM162260
   Propionate (n-C3:0) [cytosol] → Propionate (n-C3:0) [extracellular space]

243. MNXR103210_e
   H2O [cytosol] + ATP [cytosol] + L-Proline [extracellular space] → H+ [cytosol] + L-Proline [cytosol] + ADP [cytosol] + Phosphate [cytosol]
   Genes: Soil750|Soil750.peg.2643 or Soil750|Soil750.peg.3207 or Soil750|Soil750.peg.6953 or (Soil750|Soil750.peg.5331 and Soil750|Soil750.peg.5332)

244. MNXR103211_e
   H+ [extracellular space] + L-Proline [extracellular space] ⇌ H+ [cytosol] + L-Proline [cytosol]
   Genes: Soil750|Soil750.peg.3742

245. MNXR103213_c
   L-Proline [cytosol] ⇌ L-Proline [extracellular space]
   Genes: Soil750|Soil750.peg.2375

246. MNXR103245_e
   H+ [extracellular space] + O-Phospho-L-serine [extracellular space] ⇌ H+ [cytosol] + O-Phospho-L-serine [cytosol]

247. export_MNXM379
   O-Phospho-L-serine [cytosol] → O-Phospho-L-serine [extracellular space]

248. MNXR104034_e
   H2O [cytosol] + ATP [cytosol] + D-Ribose [extracellular space] → H+ [cytosol] + D-Ribose [cytosol] + ADP [cytosol] + Phosphate [cytosol]
   Genes: (Soil750|Soil750.peg.2926 and Soil750|Soil750.peg.2927) or (Soil750|Soil750.peg.1170 and Soil750|Soil750.peg.1172 and Soil750|Soil750.peg.1179) or (Soil750|Soil750.peg.1178 and Soil750|Soil750.peg.1234 and Soil750|Soil750.peg.5931) or (Soil750|Soil750.peg.1233 and Soil750|Soil750.peg.5453 and Soil750|Soil750.peg.6306) or (Soil750|Soil750.peg.1102 and Soil750|Soil750.peg.1103 and Soil750|Soil750.peg.1104 and Soil750|Soil750.peg.1760) or (Soil750|Soil750.peg.1178 and Soil750|Soil750.peg.1179 and Soil750|Soil750.peg.1240 and Soil750|Soil750.peg.4518)

249. MNXR104035_e
   H2O [cytosol] + D-Ribose [cytosol] + ATP [cytosol] → H+ [cytosol] + ADP [cytosol] + Phosphate [cytosol] + D-Ribose [extracellular space]
   Genes: Soil750|Soil750.peg.1178 and Soil750|Soil750.peg.1179 and Soil750|Soil750.peg.1240 and Soil750|Soil750.peg.4518

250. export_MNXM242
   D-Ribose [cytosol] → D-Ribose [extracellular space]

251. MNXR104458_e
   H2O [cytosol] + ATP [cytosol] + Sulfite [extracellular space] → H+ [cytosol] + Sulfite [cytosol] + ADP [cytosol] + Phosphate [cytosol]
   Genes: Soil750|Soil750.peg.2319 and Soil750|Soil750.peg.2320

252. export_MNXM105630
   Sulfite [cytosol] → Sulfite [extracellular space]

253. MNXR104494_e
   H2O [cytosol] + ATP [cytosol] + Spermidine [extracellular space] → H+ [cytosol] + Spermidine [cytosol] + ADP [cytosol] + Phosphate [cytosol]
   Genes: Soil750|Soil750.peg.3062 or Soil750|Soil750.peg.4761 or (Soil750|Soil750.peg.1718 and Soil750|Soil750.peg.3062)

254. MNXR104497_e
   Spermidine [cytosol] + H+ [extracellular space] → H+ [cytosol] + Spermidine [extracellular space]
   Genes: Soil750|Soil750.peg.5469

255. MNXR104618_e
   H2O [cytosol] + ATP [cytosol] + Succinate [extracellular space] → H+ [cytosol] + Succinate [cytosol] + ADP [cytosol] + Phosphate [cytosol]
   Genes: Soil750|Soil750.peg.4491

256. MNXR104622_c
   H+ [extracellular space] + Succinate [extracellular space] ⇌ H+ [cytosol] + Succinate [cytosol]
   Genes: Soil750|Soil750.peg.4491

257. export_MNXM25
   Succinate [cytosol] → Succinate [extracellular space]

258. MNXR138842_e
   Phosphoenolpyruvate [cytosol] + Sucrose [extracellular space] → Pyruvate [cytosol] + Sucrose 6-phosphate [cytosol]
   Genes: Soil750|Soil750.peg.5002 and Soil750|Soil750.peg.5440

259. MNXR104639_e
   H2O [cytosol] + ATP [cytosol] + Sucrose [extracellular space] → H+ [cytosol] + Sucrose [cytosol] + ADP [cytosol] + Phosphate [cytosol]
   Genes: Soil750|Soil750.peg.3200 and Soil750|Soil750.peg.4761 and Soil750|Soil750.peg.4775 and Soil750|Soil750.peg.5254

260. export_MNXM167
   Sucrose [cytosol] → Sucrose [extracellular space]

261. MNXR138862_e
   H2O [cytosol] + ATP [cytosol] + Thiamin [extracellular space] → H+ [cytosol] + Thiamin [cytosol] + ADP [cytosol] + Phosphate [cytosol]
   Genes: Soil750|Soil750.peg.2297

262. export_MNXM161565
   Thiamin [cytosol] → Thiamin [extracellular space]

263. MNXR104964_e
   H2O [cytosol] + ATP [cytosol] + Thiosulfate [extracellular space] → H+ [cytosol] + Thiosulfate [cytosol] + ADP [cytosol] + Phosphate [cytosol]
   Genes: (Soil750|Soil750.peg.2322 and Soil750|Soil750.peg.5216) or (Soil750|Soil750.peg.2319 and Soil750|Soil750.peg.2322 and Soil750|Soil750.peg.5216) or (Soil750|Soil750.peg.2319 and Soil750|Soil750.peg.2320 and Soil750|Soil750.peg.2321 and Soil750|Soil750.peg.2322)

264. export_MNXM323
   Thiosulfate [cytosol] → Thiosulfate [extracellular space]

265. MNXR99713_c
   H+ [extracellular space] + Fumarate [extracellular space] ⇌ H+ [cytosol] + Fumarate [cytosol]
   Genes: Soil750|Soil750.peg.4491

266. export_MNXM93
   Fumarate [cytosol] → Fumarate [extracellular space]